Achromobacter xylosoxidans GCA_001051055.1 (cristalzucsd/Achromobacter_xylosoxidans): Membrane Lipid Metabolism
Organism: Achromobacter xylosoxidans
43 reactions and 38 genes.
The model file names no subsystems; reactions are grouped by the subsystem or pathway that their identifiers have in BiGG, VMH, KEGG or MetaCyc, so a group may be only a fragment of its pathway.

1. Acyl-CoA dehydrogenase (octadecanoyl-CoA)
   Stearoyl-CoA (n-C18:0CoA) + Flavin adenine dinucleotide oxidized <-> Flavin adenine dinucleotide reduced + Trans-Octadec-2-enoyl-CoA  (cytoplasm)
   Genes: G_AKP89651__46__1

2. 3-hydroxyacyl-CoA dehydratase (3-hydroxyoctadecanoyl-CoA), EC 4.2.1.134, 4.2.1.17
   (S)-3-Hydroxyoctadecanoyl-CoA <-> Trans-Octadec-2-enoyl-CoA + H2O  (cytoplasm)
   Genes: G_AKP87946__46__1 or G_AKP87947__46__1 or G_AKP88091__46__1 or G_AKP88416__46__1 or G_AKP88432__46__1 or G_AKP91090__46__1 or G_AKP90453__46__1 or G_AKP90063__46__1 or G_AKP89939__46__1 or G_AKP89649__46__1 or G_AKP89632__46__1 or G_AKP91536__46__1

3. 3-cis-2-trans-enoyl-CoA isomerase, EC 5.3.3.8
   Octadecenoyl-CoA (n-C18:1CoA) <-> Trans-Octadec-2-enoyl-CoA  (cytoplasm)
   Genes: G_AKP89649__46__1

4. Acyl-CoA dehydrogenase (dodecanoyl-CoA), EC 1.3.99.3, 1.3.99.-, 1.3.3.6, 1.3.8.8, 1.3.8.7
   Dodecanoyl-CoA (n-C12:0CoA) + Flavin adenine dinucleotide oxidized <-> Flavin adenine dinucleotide reduced + Trans-Dodec-2-enoyl-CoA  (cytoplasm)
   Genes: G_AKP88430__46__1 or G_AKP89384__46__1

5. 3-hydroxyacyl-CoA dehydratase (3-hydroxydodecanoyl-CoA), EC 4.2.1.17, 4.2.1.74
   (S)-3-Hydroxydodecanoyl-CoA <-> H2O + Trans-Dodec-2-enoyl-CoA  (cytoplasm)
   Genes: G_AKP87946__46__1 or G_AKP87947__46__1 or G_AKP88091__46__1 or G_AKP88416__46__1 or G_AKP88432__46__1 or G_AKP91090__46__1 or G_AKP90453__46__1 or G_AKP90063__46__1 or G_AKP89939__46__1 or G_AKP89649__46__1 or G_AKP89632__46__1 or G_AKP91536__46__1

6. Acyl-CoA dehydrogenase (octanoyl-CoA), EC 1.3.99.3, 1.3.99.-, 1.3.3.6, 1.3.8.8, 1.3.8.7
   Octanoyl-CoA (n-C8:0CoA) + Flavin adenine dinucleotide oxidized <-> Flavin adenine dinucleotide reduced + Trans-Oct-2-enoyl-CoA  (cytoplasm)
   Genes: G_AKP88430__46__1 or G_AKP89384__46__1

7. 3-hydroxyacyl-CoA dehydratase (3-hydroxyoctanoyl-CoA), EC 4.2.1.17, 4.2.1.74
   (S)-3-Hydroxyoctanoyl-CoA <-> H2O + Trans-Oct-2-enoyl-CoA  (cytoplasm)
   Genes: G_AKP87946__46__1 or G_AKP87947__46__1 or G_AKP87947__46__1 or G_AKP88091__46__1 or G_AKP88091__46__1 or G_AKP88091__46__1 or G_AKP91090__46__1 or G_AKP91090__46__1 or G_AKP90063__46__1 or G_AKP90063__46__1 or G_AKP89649__46__1 or G_AKP89647__46__1 or G_AKP89632__46__1 or G_AKP91536__46__1

8. Acyl-CoA dehydrogenase (hexanoyl-CoA), EC 1.3.99.3
   Hexanoyl-CoA (n-C6:0CoA) + Flavin adenine dinucleotide oxidized <-> Flavin adenine dinucleotide reduced + Trans-Hex-2-enoyl-CoA  (cytoplasm)
   Genes: G_AKP89651__46__1

9. 3-hydroxyacyl-CoA dehydratase (3-hydroxyhexanoyl-CoA), EC 4.2.1.17, 4.2.1.74
   (S)-3-Hydroxyhexanoyl-CoA <-> Trans-Hex-2-enoyl-CoA + H2O  (cytoplasm)
   Genes: G_AKP87946__46__1 or G_AKP87947__46__1 or G_AKP87947__46__1 or G_AKP88091__46__1 or G_AKP88091__46__1 or G_AKP88091__46__1 or G_AKP91090__46__1 or G_AKP91090__46__1 or G_AKP90063__46__1 or G_AKP90063__46__1 or G_AKP89649__46__1 or G_AKP89647__46__1 or G_AKP89632__46__1 or G_AKP91536__46__1

10. Acyl-CoA dehydrogenase (decanoyl-CoA), EC 1.3.99.3
   Decanoyl-CoA (n-C10:0CoA) + Flavin adenine dinucleotide oxidized <-> Flavin adenine dinucleotide reduced + Trans-Dec-2-enoyl-CoA  (cytoplasm)
   Genes: G_AKP89651__46__1

11. 3-hydroxyacyl-CoA dehydratase (3-hydroxydecanoyl-CoA), EC 4.2.1.17, 4.2.1.74
   (S)-3-Hydroxydecanoyl-CoA <-> Trans-Dec-2-enoyl-CoA + H2O  (cytoplasm)

12. Acyl-CoA dehydrogenase (tetradecanoyl-CoA), EC 1.3.99.3, 1.3.8.9, 1.3.99.-, 1.3.3.6, 1.3.8.8, 1.3.8.7
   Tetradecanoyl-CoA (n-C14:0CoA) + Flavin adenine dinucleotide oxidized <-> Flavin adenine dinucleotide reduced + Trans-Tetradec-2-enoyl-CoA  (cytoplasm)
   Genes: G_AKP88430__46__1 or G_AKP89384__46__1

13. 3-hydroxyacyl-CoA dehydratase (3-hydroxytetradecanoyl-CoA), EC 4.2.1.17, 4.2.1.74
   (S)-3-Hydroxytetradecanoyl-CoA <-> H2O + Trans-Tetradec-2-enoyl-CoA  (cytoplasm)

14. 3-cis-2-trans-enoyl-CoA isomerase, EC 5.3.3.8
   Tetradecenoyl-CoA (n-C14:1CoA) <-> Trans-Tetradec-2-enoyl-CoA  (cytoplasm)
   Genes: G_AKP89649__46__1

15. 3-hydroxyacyl-CoA dehydrogenase (3-oxooctadecanoyl-CoA), peroxisomal, EC 1.1.1.35
   H+ + 3-Oxooctadecanoyl-CoA + Nicotinamide adenine dinucleotide - reduced <-> (S)-3-Hydroxyoctadecanoyl-CoA + Nicotinamide adenine dinucleotide  (cytoplasm)
   Genes: G_AKP87952__46__1 or G_AKP91102__46__1 or G_AKP89647__46__1 or G_AKP89342__46__1

16. Acetyl-CoA acyltransferase (hexadecanoyl-CoA), (r)
   3-Oxooctadecanoyl-CoA + Coenzyme A <-> Acetyl-CoA + Palmitoyl-CoA (n-C16:0CoA)  (cytoplasm)
   Genes: G_AKP89650__46__1 or G_AKP89826__46__1

17. Acetyl-CoA carboxylase, EC 6.4.1.2
   Acetyl-CoA + ATP + Bicarbonate -> H+ + ADP + Phosphate + Malonyl CoA  (cytoplasm)
   Genes: (G_AKP88818__46__1 and G_AKP89608__46__1) or G_AKP88139__46__1 or G_AKP87755__46__1

18. Malonyl-CoA-ACP transacylase, EC 2.3.1.85, 2.3.1.86, 2.3.1.0, 2.3.1.39, 2.3.1.-
   Malonyl CoA + Acyl carrier protein <-> Malonyl-[acyl-carrier protein] + Coenzyme A  (cytoplasm)
   Genes: G_AKP88832__46__1

19. Beta-ketoacyl-ACP synthase, EC 2.3.1.180, 2.3.1.85, 2.3.1.86, 2.3.1.179, 2.3.1.-, 2.3.1.41
   H+ + Acetyl-ACP + Malonyl-[acyl-carrier protein] -> Acetoacetyl-ACP + CO2 + Acyl carrier protein  (cytoplasm)
   Genes: G_AKP88835__46__1

20. Acetyl-CoA ACP transacylase, EC 2.3.1.180, 2.3.1.85, 2.3.1.86, 2.3.1.179, 2.3.1.-, 2.3.1.38, 2.3.1.41
   Acetyl-CoA + Acyl carrier protein <-> Acetyl-ACP + Coenzyme A  (cytoplasm)
   Genes: G_AKP88835__46__1 or G_AKP88831__46__1 or G_AKP91212__46__1

21. Malonyl-ACP decarboxylase, EC 4.1.1.87
   H+ + Malonyl-[acyl-carrier protein] -> Acetyl-ACP + CO2  (cytoplasm)
   Genes: G_AKP88835__46__1

22. Beta-ketoacyl-ACP synthase (2), EC 2.3.1.180
   H+ + Acetyl-CoA + Malonyl-[acyl-carrier protein] -> Acetoacetyl-ACP + Coenzyme A + CO2  (cytoplasm)
   Genes: G_AKP88831__46__1

23. Acetyl-CoA C-acyltransferase (tetradecanoyl-CoA) (r), EC 2.3.1.9, 2.3.1.16, 2.3.1.155
   Acetyl-CoA + Tetradecanoyl-CoA (n-C14:0CoA) <-> 3-Oxohexadecanoyl-CoA + Coenzyme A  (cytoplasm)
   Genes: G_AKP87654__46__1 or G_AKP91059__46__1 or G_AKP89946__46__1 or G_AKP89650__46__1 or G_AKP89646__46__1 or G_AKP89385__46__1 or G_AKP89826__46__1

24. 3-hydroxyacyl-CoA dehydrogenase (3-oxohexadecanoyl-CoA), EC 1.1.1.35, 1.1.1.211
   3-Oxohexadecanoyl-CoA + H+ + Nicotinamide adenine dinucleotide - reduced <-> Nicotinamide adenine dinucleotide + (S)-3-Hydroxyhexadecanoyl-CoA  (cytoplasm)
   Genes: G_AKP87952__46__1 or G_AKP91102__46__1 or G_AKP89647__46__1 or G_AKP89342__46__1

25. 3-hydroxyacyl-CoA dehydratase (3-hydroxyhexadecanoyl-CoA), EC 4.2.1.17, 4.2.1.74
   (S)-3-Hydroxyhexadecanoyl-CoA <-> H2O + Trans-Hexadec-2-enoyl-CoA  (cytoplasm)
   Genes: G_AKP89649__46__1

26. Acyl-CoA dehydrogenase (hexadecanoyl-CoA), EC 1.3.99.3, 1.3.8.9, 1.3.99.-, 1.3.3.6, 1.3.8.8, 1.3.8.7
   Palmitoyl-CoA (n-C16:0CoA) + Flavin adenine dinucleotide oxidized <-> Flavin adenine dinucleotide reduced + Trans-Hexadec-2-enoyl-CoA  (cytoplasm)
   Genes: G_AKP88430__46__1 or G_AKP89384__46__1

27. 3-cis-2-trans-enoyl-CoA isomerase, EC 5.3.3.8
   Hexadecenoyl-CoA (n-C16:1CoA) <-> Trans-Hexadec-2-enoyl-CoA  (cytoplasm)
   Genes: G_AKP89649__46__1

28. Acetyl-CoA C-acyltransferase (butanoyl-CoA) (r), EC 2.3.1.9, 2.3.1.16
   Acetyl-CoA + Butanoyl-CoA <-> 3-Oxohexanoyl-CoA + Coenzyme A  (cytoplasm)
   Genes: G_AKP87654__46__1 or G_AKP91059__46__1 or G_AKP89946__46__1 or G_AKP89650__46__1 or G_AKP89646__46__1 or G_AKP89385__46__1 or G_AKP89826__46__1

29. 3-hydroxyacyl-CoA dehydrogenase (3-oxohexanoyl-CoA), EC 1.1.1.35, 1.1.1.211
   H+ + 3-Oxohexanoyl-CoA + Nicotinamide adenine dinucleotide - reduced <-> Nicotinamide adenine dinucleotide + (S)-3-Hydroxyhexanoyl-CoA  (cytoplasm)
   Genes: G_AKP87952__46__1 or G_AKP91102__46__1 or G_AKP89647__46__1 or G_AKP89342__46__1

30. Acetyl-CoA C-acyltransferase (hexanoyl-CoA) (r), EC 2.3.1.9
   Acetyl-CoA + Hexanoyl-CoA (n-C6:0CoA) <-> 3-Oxooctanoyl-CoA + Coenzyme A  (cytoplasm)
   Genes: G_AKP89826__46__1

31. 3-hydroxyacyl-CoA dehydrogenase (3-oxooctanoyl-CoA), EC 1.1.1.35, 1.1.1.211
   H+ + 3-Oxooctanoyl-CoA + Nicotinamide adenine dinucleotide - reduced <-> Nicotinamide adenine dinucleotide + (S)-3-Hydroxyoctanoyl-CoA  (cytoplasm)
   Genes: G_AKP87952__46__1 or G_AKP91102__46__1 or G_AKP89649__46__1 or G_AKP89647__46__1 or G_AKP89342__46__1

32. Acetyl-CoA C-acyltransferase (octanoyl-CoA) (r), EC 2.3.1.9, 2.3.1.16
   Acetyl-CoA + Octanoyl-CoA (n-C8:0CoA) <-> 3-Oxodecanoyl-CoA + Coenzyme A  (cytoplasm)
   Genes: G_AKP87654__46__1 or G_AKP91059__46__1 or G_AKP89946__46__1 or G_AKP89650__46__1 or G_AKP89646__46__1 or G_AKP89385__46__1 or G_AKP89826__46__1

33. 3-hydroxyacyl-CoA dehydrogenase (3-oxodecanoyl-CoA), EC 1.1.1.35, 1.1.1.211
   H+ + 3-Oxodecanoyl-CoA + Nicotinamide adenine dinucleotide - reduced <-> Nicotinamide adenine dinucleotide + (S)-3-Hydroxydecanoyl-CoA  (cytoplasm)
   Genes: G_AKP87952__46__1 or G_AKP91102__46__1 or G_AKP89647__46__1 or G_AKP89342__46__1

34. Acetyl-CoA C-acyltransferase (decanoyl-CoA) (r), EC 2.3.1.9
   Acetyl-CoA + Decanoyl-CoA (n-C10:0CoA) <-> 3-Oxododecanoyl-CoA + Coenzyme A  (cytoplasm)
   Genes: G_AKP89826__46__1

35. 3-hydroxyacyl-CoA dehydrogenase (3-oxododecanoyl-CoA), EC 1.1.1.35, 1.1.1.211
   H+ + 3-Oxododecanoyl-CoA + Nicotinamide adenine dinucleotide - reduced <-> Nicotinamide adenine dinucleotide + (S)-3-Hydroxydodecanoyl-CoA  (cytoplasm)
   Genes: G_AKP87952__46__1 or G_AKP91102__46__1 or G_AKP89647__46__1 or G_AKP89342__46__1

36. Acetyl-CoA C-acyltransferase (dodecanoyl-CoA) (r), EC 2.3.1.9, 2.3.1.16
   Acetyl-CoA + Dodecanoyl-CoA (n-C12:0CoA) <-> 3-Oxotetradecanoyl-CoA + Coenzyme A  (cytoplasm)
   Genes: G_AKP87654__46__1 or G_AKP91059__46__1 or G_AKP89946__46__1 or G_AKP89650__46__1 or G_AKP89646__46__1 or G_AKP89385__46__1 or G_AKP89826__46__1

37. 3-hydroxyacyl-CoA dehydrogenase (3-oxotetradecanoyl-CoA), EC 1.1.1.35, 1.1.1.211
   H+ + 3-Oxotetradecanoyl-CoA + Nicotinamide adenine dinucleotide - reduced <-> Nicotinamide adenine dinucleotide + (S)-3-Hydroxytetradecanoyl-CoA  (cytoplasm)
   Genes: G_AKP87952__46__1 or G_AKP91102__46__1 or G_AKP89647__46__1 or G_AKP89342__46__1

38. Acetyl-CoA C-acetyltransferase, EC 2.3.1.9
   2 Acetyl-CoA <-> Acetoacetyl-CoA + Coenzyme A  (cytoplasm)
   Genes: G_AKP89826__46__1

39. 3-hydroxyacyl-CoA dehydrogenase (acetoacetyl-CoA), EC 1.1.1.35
   H+ + Acetoacetyl-CoA + Nicotinamide adenine dinucleotide - reduced <-> (S)-3-Hydroxybutanoyl-CoA + Nicotinamide adenine dinucleotide  (cytoplasm)
   Genes: G_AKP87952__46__1 or G_AKP91102__46__1 or G_AKP89647__46__1 or G_AKP89342__46__1 or G_AKP89813__46__1 or G_AKP89649__46__1

40. 3-hydroxyacyl-CoA dehydratase (3-hydroxybutanoyl-CoA), EC 4.2.1.150, 4.2.1.17, 4.2.1.55
   (S)-3-Hydroxybutanoyl-CoA <-> H2O + Crotonoyl-CoA  (cytoplasm)
   Genes: G_AKP87946__46__1 or G_AKP87947__46__1 or G_AKP87947__46__1 or G_AKP88091__46__1 or G_AKP88091__46__1 or G_AKP88091__46__1 or G_AKP91090__46__1 or G_AKP91090__46__1 or G_AKP90063__46__1 or G_AKP90063__46__1 or G_AKP89649__46__1 or G_AKP89647__46__1 or G_AKP89632__46__1 or G_AKP91536__46__1

41. Acyl-CoA dehydrogenase (butanoyl-CoA)
   Flavin adenine dinucleotide reduced + Crotonoyl-CoA -> Butanoyl-CoA + Flavin adenine dinucleotide oxidized  (cytoplasm)
   Genes: G_AKP90218__46__1

42. Acyl-CoA dehydrogenase (butanoyl-CoA), EC 1.3.99.3, 1.3.8.1, 1.3.99.-, 1.3.3.6, 1.3.8.7
   Butanoyl-CoA + Flavin adenine dinucleotide oxidized -> Flavin adenine dinucleotide reduced + Crotonoyl-CoA  (cytoplasm)
   Genes: G_AKP90218__46__1 or G_AKP89383__46__1

43. Acetyl-CoA:oxalate CoA-transferase
   Acetyl-CoA + Oxalate <-> Acetate + Oxalyl-CoA  (cytoplasm)
   Genes: G_AKP87951__46__1

Genes: G_AKP88818__46__1, G_AKP89608__46__1, G_AKP88139__46__1, G_AKP87755__46__1, G_AKP88835__46__1, G_AKP87952__46__1, G_AKP91102__46__1, G_AKP89647__46__1, G_AKP89342__46__1, G_AKP87946__46__1, G_AKP87947__46__1, G_AKP88091__46__1, G_AKP91090__46__1, G_AKP90063__46__1, G_AKP89649__46__1, G_AKP89632__46__1, G_AKP91536__46__1, G_AKP88832__46__1, G_AKP88831__46__1, G_AKP91212__46__1, G_AKP87654__46__1, G_AKP91059__46__1, G_AKP89946__46__1, G_AKP89650__46__1, G_AKP89646__46__1, G_AKP89385__46__1, G_AKP89826__46__1, G_AKP88416__46__1, G_AKP88432__46__1, G_AKP90453__46__1, G_AKP89939__46__1, G_AKP89813__46__1, G_AKP88430__46__1, G_AKP89384__46__1, G_AKP89651__46__1, G_AKP90218__46__1, G_AKP89383__46__1, G_AKP87951__46__1